Pyrimidine metabolism in alpha proteobacterium HIMB5
Subsystem of KBase model GCF_000299095.1, a genome-scale metabolic model of alpha proteobacterium HIMB5. It holds 26 reactions and 20 genes.
The model file names no subsystems; reactions are grouped by the subsystem or pathway that their identifiers have in BiGG, VMH, KEGG or MetaCyc, so a group may be only a fragment of its pathway.

reaction | equation | compartment | EC | gene rule | PMID
ATP:CMP phosphotransferase | ATP + CMP + H+ ⇌ ADP + CDP | cytosol | 2.7.4.14, 2.7.4.25 | HIMB5_RS05735 | -
2'-Deoxycytidine diphosphate:oxidized-thioredoxin 2'-oxidoreductase | CDP + trdrd → H2O + dCDP + trdox | cytosol | 1.17.4.1 | HIMB5_RS02150 or HIMB5_RS02145 | -
ATP:dCDP phosphotransferase | ATP + dCDP ⇌ ADP + dCTP | cytosol | 2.7.4.6 | HIMB5_RS01485 | -
dCTP aminohydrolase | H2O + H+ + dCTP → NH3 + dUTP | cytosol | 3.5.4.13 | HIMB5_RS06025 | -
ATP:dUDP phosphotransferase | ATP + dUDP ⇌ ADP + dUTP | cytosol | 2.7.4.6 | HIMB5_RS01485 | -
dUTP nucleotidohydrolase | H2O + dUTP → PPi + 2 H+ + dUMP | cytosol | 3.6.1.19, 3.6.1.23 | HIMB5_RS06410 | -
5,10-Methylenetetrahydrofolate:dUMP C-methyltransferase | 5-10-Methylenetetrahydrofolate + dUMP → dTMP + Dihydrofolate | cytosol | 2.1.1.45 | - | -
ATP:dTMP phosphotransferase | ATP + H+ + dTMP → ADP + dTDP | cytosol | 2.7.4.12, 2.7.4.13, 2.7.4.9 | - | -
ATP:dTDP phosphotransferase | ATP + dTDP ⇌ ADP + TTP | cytosol | 2.7.4.6 | HIMB5_RS01485 | -
ATP:dCMP phosphotransferase | ATP + H+ + dCMP ⇌ ADP + dCDP | cytosol | 2.7.4.14, 2.7.4.25 | HIMB5_RS05735 | -
NADPH:oxidized-thioredoxin oxidoreductase | NADPH + H+ + trdox ⇌ NADP + trdrd | cytosol | 1.6.4.5, 1.8.1.9 | HIMB5_RS00860 and HIMB5_RS01085 | -
2'-Deoxyuridine 5'-diphosphate:oxidized-thioredoxin 2'-oxidoreductase | UDP + trdrd → H2O + dUDP + trdox | cytosol | 1.17.4.1 | HIMB5_RS02150 or HIMB5_RS02145 | -
ATP:CDP phosphotransferase | ATP + CDP ⇌ ADP + CTP | cytosol | 2.7.4.6 | HIMB5_RS01485 | -
UTP:ammonia ligase(ADP-forming) | ATP + NH3 + UTP ⇌ ADP + Phosphate + CTP + 2 H+ | cytosol | 6.3.4.2 | HIMB5_RS02860 | -
CTP aminohydrolase | H2O + CTP + H+ → NH3 + UTP | cytosol | 3.5.4.13 | HIMB5_RS06025 | -
UTP:L-glutamine amido-ligase (ADP-forming) | H2O + ATP + L-Glutamine + UTP → ADP + Phosphate + L-Glutamate + CTP + 2 H+ | cytosol | 6.3.4.2 | HIMB5_RS02860 | -
ATP:UDP phosphotransferase | ATP + UDP ⇌ ADP + UTP | cytosol | 2.7.4.6 | HIMB5_RS01485 | -
Orotidine-5'-phosphate:diphosphate phospho-alpha-D-ribosyl-transferase | PRPP + Orotate → PPi + H+ + Orotidylic acid | cytosol | 2.4.2.10 | HIMB5_RS03495 | -
orotidine-5'-phosphate carboxy-lyase (UMP-forming) | H+ + Orotidylic acid → CO2 + UMP | cytosol | 4.1.1.23 | HIMB5_RS05750 | -
ATP:UMP phosphotransferase | ATP + H+ + UMP → ADP + UDP | cytosol | 2.7.4.14, 2.7.4.22, 2.7.4.4 | - | -
(S)-Dihydroorotate amidohydrolase | H2O + S-Dihydroorotate ⇌ H+ + N-Carbamoyl-L-aspartate | cytosol | 3.5.2.3 | HIMB5_RS01060 and HIMB5_RS03605 | -
ITP:cytidine 5'-phosphotransferase | ITP + Cytidine ⇌ CMP + H+ + IDP | cytosol | 2.7.1.48 | HIMB5_RS05735 | -
uracil hydro-lyase (adding D-ribose 5-phosphate;pseudouridine-5'-phosphate-forming) | Uracil + ribose-5-phosphate → H2O + Pseudouridine 5'-phosphate | cytosol | 3.2.-.-, 4.2.1.70 | HIMB5_RS06095 or (HIMB5_RS03650 and HIMB5_RS05160) | -
P1,P4-bis(5'-uridyl)-tetraphosphate uridylohydrolase | H2O + UppppU → UTP + H+ + UMP | cytosol | 3.6.1.17 | HIMB5_RS06785 | -
hydrogen-carbonate:L-glutamine amido-ligase (ADP-forming, carbamate-phosphorylating) | H2O + 2 ATP + L-Glutamine + H2CO3 → 2 ADP + Phosphate + L-Glutamate + 2 H+ + Carbamoylphosphate | cytosol | 6.3.5.5 | HIMB5_RS00875 and HIMB5_RS00880 | -
Carbamoyl-phosphate:L-aspartate carbamoyltransferase | L-Aspartate + Carbamoylphosphate → Phosphate + H+ + N-Carbamoyl-L-aspartate | cytosol | 2.1.3.2 | HIMB5_RS03600 | -